Cardiolipin Biosynthesis CL(20:3(11Z,14Z,17Z)/18:0/18:1(9Z)/18:4(6Z,9Z,12Z,15Z)) (SMP0238406)

Organism: Homo sapiens
Category: Metabolite Pathway / Metabolic

Summary
Cardiolipin (CL) is an important component of the inner mitochondrial membrane where it constitutes about 20% of the total lipid composition. It is essential for the optimal function of numerous enzymes that are involved in mitochondrial energy metabolism (Wikipedia). Cardiolipin biosynthesis occurs mainly in the mitochondria, but there also exists an alternative synthesis route for CDP-diacylglycerol that takes place in the endoplasmic reticulum. This second route may supplement this pathway. All membrane-localized enzymes are coloured dark green in the image. First, dihydroxyacetone phosphate (or glycerone phosphate) from glycolysis is used by the cytosolic enzyme glycerol-3-phosphate dehydrogenase [NAD(+)] to synthesize sn-glycerol 3-phosphate. Second, the mitochondrial outer membrane enzyme glycerol-3-phosphate acyltransferase esterifies an acyl-group to the sn-1 position of sn-glycerol 3-phosphate to form 1-acyl-sn-glycerol 3-phosphate (lysophosphatidic acid or LPA). Third, the enzyme 1-acyl-sn-glycerol-3-phosphate acyltransferase converts LPA into phosphatidic acid (PA or 1,2-diacyl-sn-glycerol 3-phosphate) by esterifying an acyl-group to the sn-2 position of the glycerol backbone. PA is then transferred to the inner mitochondrial membrane to continue cardiolipin synthesis. Fourth, magnesium-dependent phosphatidate cytidylyltransferase catalyzes the conversion of PA into CDP-diacylglycerol. Fifth, CDP-diacylglycerol--glycerol-3-phosphate 3-phosphatidyltransferase synthesizes phosphatidylglycerophosphate (PGP). Sixth, phosphatidylglycerophosphatase and protein-tyrosine phosphatase dephosphorylates PGP to form phosphatidylglycerol (PG). Last, cardiolipin synthase catalyzes the synthesis of cardiolipin by transferring a phosphatidyl group from a second CDP-diacylglycerol to PG. It requires a divalent metal cation cofactor.

Proteins
Glycerol-3-phosphate dehydrogenase [NAD(+)], cytoplasmic (GPD1, P21695); 1-Acyl-sn-glycerol-3-phosphate acyltransferase epsilon (AGPAT5, Q9NUQ2); Phosphatidate cytidylyltransferase 2 (CDS2, O95674); CDP-diacylglycerol--glycerol-3-phosphate 3-phosphatidyltransferase, mitochondrial (PGS1, Q32NB8); Phosphatidylglycerophosphatase and protein-tyrosine phosphatase 1 (PTPMT1, Q8WUK0); Cardiolipin synthase (CRLS1, Q9UJA2); Glycerol-3-phosphate acyltransferase

Genes in the diagram
GPAM

Metabolites
Coenzyme A; Cytidine monophosphate; Cytidine triphosphate; Dihydroxyacetone phosphate; Eicosatrienoyl-CoA; Glycerol 3-phosphate; Hydrogen Ion; NAD; NADH; PG(16:0/16:0); Phosphate; Pyrophosphate; Stearoyl-CoA; Water

Reactions among these elements
1. Dihydroxyacetone phosphate + NADH => Glycerol 3-phosphate + NAD; catalysed by Glycerol-3-phosphate dehydrogenase [NAD(+)], cytoplasmic (GPD1)

References
PMID 16678169, PMID 21173190, PMID 22409430, PMID 18238778, PMID 24549054, PMID 7772607, PMID 14702039, PMID 17974005